model_PCC7942_3HPP_SER_DEL_SOLARIS (yazid-hoblos/SOLARIS): Lipopolysaccharide Biosynthesis / Recycling
Organism: an organism or community that the file does not name
3 reactions and 3 genes.
The model file names no subsystems; reactions are grouped by the subsystem or pathway that their identifiers have in BiGG, VMH, KEGG or MetaCyc, so a group may be only a fragment of its pathway.

1. 3-deoxy -D-manno-octulosonic -acid 8-phosphate synthase (KDOPS), EC 2.5.1.55
   D-Arabinose 5-phosphate + H2O + Phosphoenolpyruvate => 3-Deoxy-D-manno-octulosonate 8-phosphate + Phosphate  (cytosol)
   Genes: SYNPCC7942_RS11635

2. 3-deoxy-manno-octulosonate-8-phosphatase (KDOPP), EC 3.1.3.45
   H2O + 3-Deoxy-D-manno-octulosonate 8-phosphate => 3-Deoxy-D-manno-2-octulosonate + Phosphate  (cytosol)
   Genes: SYNPCC7942_RS11630

3. 3-deoxy-manno-octulosonate cytidylyltransferase (KDOCT2), EC 2.7.7.38
   CTP + 3-Deoxy-D-manno-2-octulosonate => CMP-3-deoxy-D-manno-octulosonate + Diphosphate  (cytosol)
   Genes: SYNPCC7942_RS11640